gapped_model (csiro/PLUM): Membrane Lipid Metabolism
Organism: Pseudomonas aeruginosa PAO1
4 reactions and 4 genes.
The model file names no subsystems; reactions are grouped by the subsystem or pathway that their identifiers have in BiGG, VMH, KEGG or MetaCyc, so a group may be only a fragment of its pathway.

1. acetyl-CoA C-acetyltransferase (ACACT1r), EC 2.3.1.9
   2 Acetyl-CoA <-> Acetoacetyl-CoA + Coenzyme A  (cytosol)
   Genes: atoB [PA2001]

2. 3-hydroxyacyl-CoA dehydrogenase (2-Methylacetoacetyl-CoA) (HACD8), EC 1.1.1.35
   (S)-3-Hydroxy-2-methylbutyryl-CoA + Nicotinamide adenine dinucleotide <-> 2-Methyl-3-acetoacetyl-CoA + H+ + Nicotinamide adenine dinucleotide - reduced  (cytosol)
   Genes: fabB [PA1609]

3. Malonyl-CoA-ACP transacylase (MCOATA), EC 2.3.1.-, 2.3.1.0, 2.3.1.39
   acyl carrier protein + Malonyl-CoA <-> Coenzyme A + Malonyl-[acyl-carrier protein]  (cytosol)
   Genes: fabD [PA2968]

4. b-ketoacyl synthase (KAS15), EC 2.3.1.180
   Acetyl-CoA + H+ + Malonyl-[acyl-carrier protein] -> Acetoacetyl-ACP + CO2 + Coenzyme A  (cytosol)
   Genes: fabH2 [PA3333]

Genes: atoB, fabB, fabH2, fabD